filtered-Reactions.tbl (DriesClose/Validation-PaRMMoSaHN): fatty acid beta-oxidation (peroxisome, yeast)
Organism: an organism or community that the file does not name
5 reactions and 1 gene.

reaction | equation | compartment | EC | gene rule | PMID
rxn09475_c0: acyl-CoA oxidase (octadecanoyl-CoA), peroxisomal | H+ + O2 + strcoa -> H2O2 + (2E)-Octadecenoyl-CoA | cytosol | 1.3.3.6 | BPNJPA_01080 | -
rxn09476_c0: acyl-CoA oxidase (hexadecanoyl-CoA), peroxisomal | O2 + Palmitoyl-CoA -> H2O2 + (2E)-Hexadecenoyl-CoA | cytosol | 1.3.3.6 | BPNJPA_01080 | -
rxn09477_c0: acyl-CoA oxidase | O2 + Myristoyl-CoA -> H2O2 + (2E)-Tetradecenoyl-CoA | cytosol | 1.3.3.6 | BPNJPA_01080 | -
rxn09478_c0: acyl-CoA oxidase (dodecanoyl-CoA), peroxisomal | O2 + Lauroyl-CoA -> H2O2 + (2E)-Dodecenoyl-CoA | cytosol | 1.3.3.6 | BPNJPA_01080 | -
rxn09479_c0: acyl-CoA oxidase (decanoyl-CoA), peroxisomal | O2 + Decanoyl-CoA -> H2O2 + (2E)-Decenoyl-CoA | cytosol | 1.3.3.6 | BPNJPA_01080 | -